One subsystem of Path2Models BMID000000140284, a genome-scale metabolic model of Brevundimonas subvibrioides (strain ATCC 15264 / DSM 4735 / LMG 14903 / NBRC 16000 / CB 81): 8 reactions and 7 genes.
The model assigns no subsystems; reactions are grouped by the KEGG pathway of their KEGG reaction, so a group may be only a fragment of its pathway. Arrows are two-way because the pipeline did not curate directions.

- (6R)-5,10-methylenetetrahydrofolate + H2O + glycine <-> L-serine + (6S)-5,6,7,8-tetrahydrofolate in the intracellular. 5,10-Methylenetetrahydrofolate:glycine hydroxymethyltransferase (EC 2.1.2.1), encoded by Bresu_1883 or Bresu_2718 or MetaCyc_GHJJ_1908_MONOMER.
- H2O + gamma-Glutamyl-beta-cyanoalanine <-> H(+) + 3-cyano-L-alaninate + L-glutamate in the intracellular. (5-Glutamyl)-peptide:amino-acid 5-glutamyltransferase (EC 2.3.2.2), encoded by Bresu_0718.
- H2O + gamma-glutamyl-beta-aminopropiononitrile <-> β-aminopropionitrile + L-glutamate in the intracellular. gamma-Glutamyl-beta-aminopropiononitrile amidohydrolase (EC 2.3.2.2), encoded by Bresu_0718.
- H2O + linamarin <-> beta-D-glucose + 2-hydroxy-2-methylpropanenitrile in the intracellular. RXN-5341.c (EC 3.2.1.21), encoded by Bresu_1762 or Bresu_2935 or Bresu_3081.
- beta-D-glucose + (2R)-2-hydroxy-2-methylbutanenitrile <-> lotaustralin + H2O in the intracellular. RXN-9674.c (EC 3.2.1.21), encoded by Bresu_1762 or Bresu_2935 or Bresu_3081.
- H2O + dhurrin <-> beta-D-glucose + (S)-4-hydroxymandelonitrile in the intracellular. RXN-9588.c (EC 3.2.1.-, 3.2.1.21), encoded by Bresu_1762 or Bresu_2935 or Bresu_3081.
- H2O + (R)-amygdalin <-> (R)-prunasin + D-glucopyranose in the intracellular. amygdalin beta-glucosidase (EC 3.2.1.117, 3.2.1.21), encoded by Bresu_1762 or Bresu_2935 or Bresu_3081.
- H2O + (R)-prunasin <-> mandelonitrile + D-glucopyranose in the intracellular. (R)-Prunasin beta-D-glucohydrolase (EC 3.2.1.118, 3.2.1.21), encoded by Bresu_1762 or Bresu_2935 or Bresu_3081.

Subsystem: Cyanoamino acid metabolism